Valine, leucine, and isoleucine metabolism in Eubacterium cylindroides T2-87
Subsystem of AGORA 1.03 Eubacterium cylindroides T2-87, a genome-scale metabolic model of Eubacterium cylindroides T2-87. It holds 21 reactions and 14 genes.

1. dihydroxy-acid dehydratase (2,3-dihydroxy-3-methylbutanoate) (DHAD1), EC 4.2.1.9
   (R)-2,3-Dihydroxy-3-methylbutanoate → 3-methyl-2-oxobutanoate + H2O  (cytosol)
   Genes: g.3100.peg.283

2. 3-methyl-2-oxobutanoate synthase (3MOBS)
   3-Carboxy-3-hydroxy-4-methylpentanoate + CoA + H+ ⇌ 3-methyl-2-oxobutanoate + Acetyl-CoA + H2O  (cytosol)
   Genes: g.3100.peg.832

3. 2-oxoisovalerate dehydrogenase (acylating; 3-methyl-2-oxobutanoate) (OIVD2), EC 1.2.1.25
   3-methyl-2-oxobutanoate + CoA + NAD+ → CO2 + isobutyryl-CoA(4-) + NADH  (cytosol)

4. acyl-CoA dehydrogenase (Isobutiryl-CoA) (ACOADH2), EC 1.3.99.2
   2 isobutyryl-CoA(4-) + O2 → 2 2-Methylprop-2-enoyl-CoA + 2 H2O  (cytosol)
   Genes: g.3100.peg.1535

5. Valine Transaminase (VALTA), EC 2.6.1.42, 2.6.1.6
   2-Oxoglutarate + L-valine ⇌ 3-methyl-2-oxobutanoate + L-glutamate(1-)  (cytosol)
   Genes: g.3100.peg.976

6. Isoleucine Transaminase (ILETA), EC 2.6.1.42
   2-Oxoglutarate + L-isoleucine ⇌ 3-methyl-2-oxopentanoate + L-glutamate(1-)  (cytosol)
   Genes: g.3100.peg.976

7. 2-oxoisovalerate dehydrogenase (acylating; 3-methyl-2-oxopentanoate) (OIVD3), EC 1.2.1, 1.2.1.25
   3-methyl-2-oxopentanoate + CoA + NAD+ → 2-methylbutanoyl-CoA(4-) + CO2 + NADH  (cytosol)

8. (S)-2-methylbutanoyl-CoA:oxygen 2,3-oxidoreductase (ACOAD20), EC 1.3.99.2
   2 2-methylbutanoyl-CoA(4-) + O2 → 2 2-methylcrotonoyl-CoA(4-) + 2 H2O  (cytosol)
   Genes: g.3100.peg.1535

9. Leucine Transaminase (LEUTA), EC 2.6.1.42, 2.6.1.6, 2.6.1.67
   2-Oxoglutarate + L-leucine ⇌ 4-methyl-2-oxopentanoate + L-glutamate(1-)  (cytosol)
   Genes: 717960.3.peg.1202

10. 2-oxoisovalerate dehydrogenase (acylating; 4-methyl-2-oxopentaoate) (OIVD1r), EC 1.2.1, 1.2.1.25
   4-methyl-2-oxopentanoate + CoA + NAD+ ⇌ CO2 + Isovaleryl-CoA + NADH  (cytosol)

11. 3-isopropylmalate dehydrogenase (EC 1.1.1.85) (IPMDr)
   3-Carboxy-2-hydroxy-4-methylpentanoate + NAD+ ⇌ 3-Carboxy-4-methyl-2-oxopentanoate + H+ + NADH  (cytosol)
   Genes: g.3100.peg.948

12. 3-isopropylmalate dehydratase (IPPMIa), EC 4.2.1.33
   3-Carboxy-2-hydroxy-4-methylpentanoate ⇌ 2-Isopropylmaleate + H2O  (cytosol)
   Genes: g.3100.peg.22 and g.3100.peg.760

13. 2-isopropylmalate hydratase (IPPMIb), EC 4.2.1.33
   2-Isopropylmaleate + H2O ⇌ 3-Carboxy-3-hydroxy-4-methylpentanoate  (cytosol)
   Genes: g.3100.peg.760 and g.3100.peg.22

14. ketol-acid reductoisomerase (2,3-dihydroxy-3-methylbutanoate) (KARA1), EC 1.1.1.383, 1.1.1.86
   (R)-2,3-Dihydroxy-3-methylbutanoate + NADP+ ⇌ (S)-2-Acetolactate + H+ + NADPH  (cytosol)
   Genes: g.3100.peg.377

15. 2-Acetolactate pyruvate-lyase (carboxylating) (ACLS_b), EC 2.2.1.6
   (S)-2-Acetolactate + Thiamine diphosphate ⇌ Hydroxy ethyl Thiamin diphosphate + pyruvate  (cytosol)
   Genes: g.3100.peg.851 and g.3100.peg.780 and g.3100.peg.863

16. (S)-2-Aceto-2-hydroxybutanoate pyruvate-lyase (carboxylating) (ACHBPL)
   2-Oxobutanoate + Hydroxy ethyl Thiamin diphosphate ⇌ (S)-2-Aceto-2-hydroxybutanoate + Thiamine diphosphate  (cytosol)
   Genes: g.3100.peg.851 and g.3100.peg.780 and g.3100.peg.863

17. ketol-acid reductoisomerase (2-Acetolactate) (KARA2), EC 1.1.1.86
   (S)-2-Aceto-2-hydroxybutanoate + H+ + NADPH ⇌ (R)-2,3-Dihydroxy-3-methylpentanoate + NADP+  (cytosol)
   Genes: g.3100.peg.377

18. Dihydroxy-acid dehydratase (2,3-dihydroxy-3-methylpentanoate) (DHAD2), EC 4.2.1.9
   (R)-2,3-Dihydroxy-3-methylpentanoate → 3-methyl-2-oxopentanoate + H2O  (cytosol)
   Genes: g.3100.peg.283

19. pyruvatethiamin diphosphate acetaldehydetransferase (ACLS_a)
   H+ + pyruvate + Thiamine diphosphate → CO2 + Hydroxy ethyl Thiamin diphosphate  (cytosol)
   Genes: g.3100.peg.851 and g.3100.peg.780 and g.3100.peg.863

20. ketol-acid reductoisomerase (2,3-dihydroxy-3-methylbutanoate) (KARA3)
   (R)-2,3-Dihydroxy-3-methylbutanoate + NADP+ ⇌ 2-Oxo-3-hydroxyisovalerate + H+ + NADPH  (cytosol)
   Genes: g.3100.peg.377

21. 2-Methylacetyl-CoA thiolase (MACCOAT), EC 2.3.1.16, 2.3.1.9
   2-methylacetoacetyl-CoA(4-) + CoA → Acetyl-CoA + Propanoyl-CoA  (cytosol)
   Genes: g.3100.peg.1386 or g.3100.peg.1511

Genes: g.3100.peg.832, g.3100.peg.851, g.3100.peg.780, g.3100.peg.863, g.3100.peg.1535, g.3100.peg.283, g.3100.peg.976, g.3100.peg.948, g.3100.peg.22, g.3100.peg.760, g.3100.peg.377, 717960.3.peg.1202, g.3100.peg.1386, g.3100.peg.1511